A KEGG organism pathway
Organism: Leptolyngbya sp. IPPAS B-1204 (Prokaryotes > Bacteria > Cyanobacteriota > Leptolyngbya)
Projected from a reference pathway through KEGG orthologs, so not all of it need apply to this organism.
Only part of this genome's gene assignments is listed here.

## Genes
* trpE (EDM05_63385): anthranilate synthase component I [K01657; EC 4.1.3.27]
* EDM05_030550: branched-chain amino acid ABC transporter substrate-binding protein [K01999]
* secA (EDM05_034700): preprotein translocase subunit SecA [K03070; EC 7.4.2.8]
* secG (EDM05_028750): preprotein translocase subunit SecG [K03075]
* secY (EDM05_60360): preprotein translocase subunit SecY [K03076]
* ffh (EDM05_008145): signal recognition particle subunit SRP54 [K03106; EC 3.6.5.4]
* ftsY (EDM05_030900): fused signal recognition particle receptor [K03110]
* yidC (EDM05_055885): YidC/Oxa1 family membrane protein insertase [K03217]
* ribD (EDM05_037525): diaminohydroxyphosphoribosylaminopyrimidine deaminase / 5-amino-6-(5-phosphoribosylamino)uracil reductase [K11752; EC 3.5.4.26, 1.1.1.193]

Name of this pathway: Quorum sensing - Leptolyngbya sp. IPPAS B-1204
KEGG pathway lepi02024
Class: Cellular Processes > Cellular community - prokaryotes

Quorum sensing (QS) is a regulatory system that allows bacteria to share information about cell density and adjust gene expression accordingly. All QS bacteria produce and release chemical signal molecules called autoinducers (AIs) that increase in concentration as a function of cell density. The most commonly studied AIs belong to one of the following three categories: acylated homoserine lactones, also referred to as AI-1, used by Gram-negative bacteria; peptide signals, used by Gram-positive bacteria; and AI-2, used by both Gram-negative and Gram-positive bacteria. QS can be divided into at least 4 steps: production of AIs by the bacterial cell; release of AIs, either actively or passively, into the surrounding environment; recognition of AIs by specific receptors; and leading to changes in gene regulation once they exceed a threshold concentration. The processes controlled by QS include virulence, competence, conjugation, antibiotic production, motility, sporulation, and biofilm formation.
